One subsystem of Path2Models BMID000000140289, a genome-scale metabolic model of Azoarcus sp. (strain BH72): 54 reactions and 79 genes.
The model assigns no subsystems; reactions are grouped by the KEGG pathway of their KEGG reaction, so a group may be only a fragment of its pathway. Arrows are two-way because the pipeline did not curate directions.

1. ATP:UMP phosphotransferase, EC 2.7.4.14, 2.7.4.22, 2.7.4.25, 2.7.4.4
   UDP + ADP <=> ATP + UMP(2-)  (intracellular)
   Genes: azo1907 or MetaCyc_GCO7_2153_MONOMER

2. UMP:diphosphate phospho-alpha-D-ribosyltransferase, EC 2.4.2.9
   uracil + 5-phosphoribosyl diphosphate <=> diphosphate(3-) + UMP(2-)  (intracellular)
   Genes: azo3461 or azo3767 or MetaCyc_GCO7_3706_MONOMER or MetaCyc_GCO7_4012_MONOMER

3. Orotidine-5'-phosphate:diphosphate phospho-alpha-D-ribosyl-transferase, EC 2.4.2.10
   orotate + 5-phosphoribosyl diphosphate <=> diphosphate(3-) + orotidine 5'-phosphate(3-)  (intracellular)
   Genes: azo3663 or MetaCyc_GCO7_3908_MONOMER

4. orotidine-5'-phosphate carboxy-lyase (UMP-forming), EC 4.1.1.23
   H(+) + orotidine 5'-phosphate(3-) <=> CO(2) + UMP(2-)  (intracellular)
   Genes: azo3659 or MetaCyc_GCO7_3904_MONOMER

5. Uridine 5'-monophosphate phosphohydrolase, EC 3.1.3.1, 3.1.3.2, 3.1.3.25, 3.1.3.31, 3.1.3.5, 3.1.4.16
   H2O + UMP(2-) <=> uridine + phosphate  (intracellular)
   Genes: azo1087 or azo1483

6. Cytidine aminohydrolase, EC 3.5.4.5
   H(+) + H2O + cytidine <=> NH4(+) + uridine  (intracellular)
   Genes: MetaCyc_GCO7_1834_MONOMER

7. CTP aminohydrolase, EC 3.5.4.13
   H(+) + H2O + CTP(3-) <=> UTP (3-) + NH4(+)  (intracellular)
   Genes: azo3200

8. UTP:ammonia ligase (ADP-forming), EC 6.3.4.2
   2 H(+) + CTP(3-) + ADP + phosphate <=> UTP (3-) + NH4(+) + ATP  (intracellular)
   Genes: azo2146

9. Cytosine aminohydrolase, EC 3.5.4.1
   H(+) + H2O + cytosine <=> NH4(+) + uracil  (intracellular)
   Genes: azo3769 or MetaCyc_GCO7_4014_MONOMER

10. dCTP aminohydrolase, EC 3.5.4.13, 3.5.4.14
   H(+) + H2O + dCTP(3-) <=> NH4(+) + dUTP(3-)  (intracellular)
   Genes: azo3200 or MetaCyc_GCO7_3444_MONOMER

11. dUTP nucleotidohydrolase, EC 3.6.1.19, 3.6.1.23
   H2O + dUTP(3-) <=> H(+) + diphosphate(3-) + dUMP  (intracellular)
   Genes: azo1139 or azo3964 or MetaCyc_GCO7_1385_MONOMER

12. ATP:dUMP phosphotransferase, EC 2.7.4.14, 2.7.4.22, 2.7.4.25, 2.7.4.4, 2.7.4.9, 2.7.4.-
   dUDP + ADP <=> dUMP + ATP  (intracellular)
   Genes: azo1595

13. 5,10-Methylenetetrahydrofolate:dUMP C-methyltransferase, EC 2.1.1.45
   (6R)-5,10-methylenetetrahydrofolate + dUMP <=> dTMP + dihydrofolate(2-)  (intracellular)
   Genes: azo3197 or MetaCyc_GCO7_3441_MONOMER

14. ATP:dTMP phosphotransferase, EC 2.7.4.12, 2.7.4.9
   dTDP + ADP <=> dTMP + ATP  (intracellular)
   Genes: azo1595 or MetaCyc_GCO7_1841_MONOMER

15. Thymidylate 5'-phosphohydrolase, EC 3.1.3.35, 3.1.3.5
   H2O + dTMP <=> thymidine + phosphate  (intracellular)
   Genes: azo1087 or azo1483

16. thymidine:phosphate deoxy-alpha-D-ribosyltransferase, EC 2.4.2.2, 2.4.2.4
   thymidine + phosphate <=> thymine + 2-deoxy-alpha-D-ribose 1-phosphate(2-)  (intracellular)

17. 5-Methylcytosine aminohydrolase, EC 3.5.4.1
   H(+) + H2O + 5-methylcytosine <=> NH4(+) + thymine  (intracellular)
   Genes: azo3769

18. ATP:thymidine 5'-phosphotransferase, EC 2.7.1.21
   H(+) + dTMP + ADP <=> ATP + thymidine  (intracellular)

19. UTP:RNA uridylyltransferase, EC 2.7.7.48, 2.7.7.52, 2.7.7.6
   diphosphate(3-) + A 3'-phosphopolynucleotide <=> UTP (3-) + A 3'-phosphopolynucleotide  (intracellular)
   Genes: azo3391 or azo3423 or azo3424 or azo3952

20. polyribonucleotide:phosphate uridylyltransferase, EC 2.7.7.8
   UDP + A 3'-phosphopolynucleotide <=> A 3'-phosphopolynucleotide + phosphate  (intracellular)
   Genes: azo2103

21. CTP:RNA cytidylyltransferase (DNA-directed), EC 2.7.7.48, 2.7.7.6
   A 3'-phosphopolynucleotide + CTP(3-) <=> diphosphate(3-) + A 3'-phosphopolynucleotide  (intracellular)
   Genes: azo3391 or azo3423 or azo3424 or azo3952

22. polyribonucleotide:phosphate cytidylyltransferase, EC 2.7.7.8
   CDP + A 3'-phosphopolynucleotide <=> A 3'-phosphopolynucleotide + phosphate  (intracellular)
   Genes: azo2103

23. Deoxycytidine triphosphate:DNA deoxynucleotidyltransferase (DNA-directed), EC 2.7.7.7
   diphosphate(3-) + DNA <=> dCTP(3-) + DNA  (intracellular)
   Genes: azo0002 or azo0067 or azo0957 or azo1596 or azo2054 or azo2202 or azo2410 or azo2905 or azo3208 or azo3217 or azo3600 or azo3948

24. ATP:dCDP phosphotransferase, EC 2.7.4.6
   H(+) + ATP + dCDP <=> dCTP(3-) + ADP  (intracellular)
   Genes: azo0923 or MetaCyc_GCO7_1169_MONOMER

25. deoxythymidine triphosphate:DNA deoxynucleotidyltransferase (DNA-directed), EC 2.7.7.7
   diphosphate(3-) + DNA <=> dTTP(3-) + DNA  (intracellular)
   Genes: azo0002 or azo0067 or azo0957 or azo1596 or azo2054 or azo2202 or azo2410 or azo2905 or azo3208 or azo3217 or azo3600 or azo3948

26. ATP:dTDP phosphotransferase, EC 2.7.4.6
   H(+) + dTDP + ATP <=> dTTP(3-) + ADP  (intracellular)
   Genes: azo0923 or MetaCyc_GCO7_1169_MONOMER

27. Uridine triphosphate pyrophosphohydrolase, EC 3.1.3.31, 3.1.4.1, 3.6.1.19, 3.6.1.23, 3.6.1.8, 3.6.1.9
   H(+) + diphosphate(3-) + UMP(2-) <=> UTP (3-) + H2O  (intracellular)
   Genes: azo3964

28. ATP:UDP phosphotransferase, EC 2.7.4.6
   H(+) + UDP + ATP <=> UTP (3-) + ADP  (intracellular)
   Genes: azo0923 or MetaCyc_GCO7_1169_MONOMER

29. UTP:L-glutamine amido-ligase (ADP-forming), EC 6.3.4.2
   2 H(+) + CTP(3-) + ADP + L-glutamate + phosphate <=> UTP (3-) + H2O + ATP + L-glutamine zwitterion  (intracellular)
   Genes: azo2146 or MetaCyc_GCO7_2392_MONOMER

30. hydrogen-carbonate:L-glutamine amido-ligase (ADP-forming, carbamate-phosphorylating), EC 6.3.5.5
   H2O + 2 ATP + L-glutamine zwitterion + bicarbonate <=> 2 H(+) + carbamoyl phosphate(2-) + 2 ADP + L-glutamate + phosphate  (intracellular)
   Genes: azo1381 or azo1382 or MetaCyc_GCO7_1627_MONOMER or MetaCyc_GCO7_1628_MONOMER

31. carbamoyl-phosphate:L-aspartate carbamoyltransferase, EC 2.1.3.2
   H(+) + N-carbamoyl-L-aspartate(2-) + phosphate <=> carbamoyl phosphate(2-) + L-aspartate(1-)  (intracellular)
   Genes: azo3462 or MetaCyc_GCO7_3707_MONOMER

32. UTP phosphohydrolase, EC 3.1.3.31, 3.1.3.8, 3.6.1.15, 3.6.1.28, 3.6.1.3, 3.6.1.39, 3.6.1.5, 3.6.1.6, 3.6.1.9, 3.6.3.44, 3.6.4.1, 3.6.4.12, 3.6.4.13, 3.6.4.2, 3.6.4.8, 3.6.4.9
   H(+) + H(+) + UDP + phosphate <=> UTP (3-) + H2O  (intracellular)

33. ATP:dUDP phosphotransferase, EC 2.7.4.6
   H(+) + ATP + dUDP <=> dUTP(3-) + ADP  (intracellular)
   Genes: azo0923 or MetaCyc_GCO7_1169_MONOMER

34. uracil hydro-lyase (adding D-ribose 5-phosphate;pseudouridine-5'-phosphate-forming), EC 3.2.-.-, 4.2.1.70
   H2O + pseudouridine 5'-phosphate(2-) <=> uracil + D-ribose 5-phosphate  (intracellular)
   Genes: MetaCyc_GCO7_260_MONOMER or MetaCyc_GCO7_331_MONOMER or MetaCyc_GCO7_1074_MONOMER or MetaCyc_GCO7_1264_MONOMER or MetaCyc_GCO7_1347_MONOMER or MetaCyc_GCO7_1860_MONOMER or MetaCyc_GCO7_2108_MONOMER or MetaCyc_GCO7_2351_MONOMER

35. Uridine:phosphate alpha-D-ribosyltransferase, EC 2.4.2.2, 2.4.2.3
   uridine + phosphate <=> uracil + alpha-D-ribose 1-phosphate(2-)  (intracellular)

36. ATP:uridine 5'-phosphotransferase, EC 2.7.1.48
   H(+) + ADP + UMP(2-) <=> uridine + ATP  (intracellular)

37. GTP:uridine 5'-phosphotransferase, EC 2.7.1.48
   H(+) + uridine + GTP <=> H(+) + GDP(2-) + UMP(2-)  (intracellular)

38. GTP:cytidine 5'-phosphotransferase, EC 2.7.1.-, 2.7.1.48
   H(+) + cytidine + GTP <=> H(+) + GDP(2-) + CMP  (intracellular)

39. UDP phosphohydrolase, EC 3.1.3.31, 3.6.1.15, 3.6.1.22, 3.6.1.42, 3.6.1.5, 3.6.1.6, 3.6.1.9, 3.6.4.9
   UDP + H2O <=> H(+) + UMP(2-) + phosphate  (intracellular)

40. (S)-dihydroorotate:fumarate oxidoreductase, EC 1.3.98.1
   orotate + succinate(2-) <=> (S)-dihydroorotate + fumarate(2-)  (intracellular)
   Genes: azo2210 or MetaCyc_GCO7_2456_MONOMER

41. (S)-dihydroorotate amidohydrolase, EC 3.5.2.3
   H2O + (S)-dihydroorotate <=> H(+) + N-carbamoyl-L-aspartate(2-)  (intracellular)
   Genes: azo0873 or azo3463 or MetaCyc_GCO7_1119_MONOMER or MetaCyc_GCO7_3708_MONOMER

42. (S)-dihydroorotate:quinone oxidoreductase, EC 1.3.5.2
   orotate + a quinol <=> a quinone + (S)-dihydroorotate  (intracellular)
   Genes: azo2210

43. (S)-dihydroorotate:NAD+ oxidoreductase, EC 1.3.1.14, 1.3.3.2, 1.3.99.11
   H(+) + NADH(2-) + orotate <=> (S)-dihydroorotate + NAD(+)  (intracellular)
   Genes: azo2210

44. Cytidine-5'-monophosphate phosphohydrolase, EC 3.1.3.1, 3.1.3.2, 3.1.3.5
   H2O + CMP <=> cytidine + phosphate  (intracellular)
   Genes: azo1087 or azo1483

45. ATP:cytidine 5'-phosphotransferase, EC 2.7.1.-, 2.7.1.48, 2.7.1.76
   H(+) + CMP + ADP <=> ATP + cytidine  (intracellular)

46. 2'-Deoxycytidine 5'-monophosphate phosphohydrolase, EC 3.1.3.-, 3.1.3.5
   H2O + dCMP(2-) <=> 2'-deoxycytidine + phosphate  (intracellular)
   Genes: azo1087 or azo1483

47. ATP:pseudouridine 5'-phosphotransferase, EC 2.7.1.83
   H(+) + pseudouridine 5'-phosphate(2-) + ADP <=> ATP + pseudouridine  (intracellular)

48. 2'-Deoxyuridine 5'-diphosphate:oxidized-thioredoxin 2'-oxidoreductase, EC 1.17.4.1
   thioredoxin + UDP <=> thioredoxin disulfide + H2O + dUDP  (intracellular)
   Genes: azo1411 or MetaCyc_GCO7_1657_MONOMER

49. NADPH:oxidized-thioredoxin oxidoreductase, EC 1.6.4.5, 1.8.1.9
   H(+) + thioredoxin disulfide + NADPH <=> thioredoxin + NADP(+)  (intracellular)
   Genes: azo0452 or azo1363 or azo1635 or azo2490 or azo3700 or MetaCyc_GCO7_698_MONOMER or MetaCyc_GCO7_1276_MONOMER or MetaCyc_GCO7_1609_MONOMER or MetaCyc_GCO7_1881_MONOMER or MetaCyc_GCO7_2736_MONOMER or MetaCyc_GCO7_2904_MONOMER or MetaCyc_GCO7_3945_MONOMER

50. 2'-Deoxycytidine diphosphate:oxidized-thioredoxin 2'-oxidoreductase, EC 1.17.4.1
   thioredoxin + CDP <=> thioredoxin disulfide + H2O + dCDP  (intracellular)
   Genes: azo1411

51. ATP:CDP phosphotransferase, EC 2.7.4.3, 2.7.4.6
   H(+) + CDP + ATP <=> CTP(3-) + ADP  (intracellular)
   Genes: azo0923 or MetaCyc_GCO7_1169_MONOMER

52. CTP phosphohydrolase, EC 3.1.3.2, 3.1.3.8, 3.1.4.16, 3.1.4.37, 3.6.1.15, 3.6.1.28, 3.6.1.3, 3.6.1.5, 3.6.1.6, 3.6.1.9, 3.6.3.44, 3.6.4.1, 3.6.4.12, 3.6.4.13, 3.6.4.2, 3.6.4.8, 3.6.4.9
   H2O + CTP(3-) <=> H(+) + CDP + phosphate  (intracellular)

53. CDP phosphohydrolase, EC 3.1.3.2, 3.1.3.31, 3.1.4.16, 3.1.4.37, 3.6.1.15, 3.6.1.5, 3.6.1.6, 3.6.1.9, 3.6.4.9
   H2O + CDP <=> H(+) + CMP + phosphate  (intracellular)

54. ATP:CMP phosphotransferase, EC 2.7.4.14, 2.7.4.25, 2.7.4.3
   CDP + ADP <=> ATP + CMP  (intracellular)

Genes: azo1411, MetaCyc_GCO7_1657_MONOMER, azo1907, MetaCyc_GCO7_2153_MONOMER, azo1381, azo1382, MetaCyc_GCO7_1627_MONOMER, MetaCyc_GCO7_1628_MONOMER, azo3462, MetaCyc_GCO7_3707_MONOMER, azo0873, azo3463, MetaCyc_GCO7_1119_MONOMER, MetaCyc_GCO7_3708_MONOMER, azo2210, MetaCyc_GCO7_2456_MONOMER, azo3663, MetaCyc_GCO7_3908_MONOMER, azo2103, azo3391, azo3423, azo3424, azo3952, azo0923, MetaCyc_GCO7_1169_MONOMER, azo3200, azo2146, MetaCyc_GCO7_2392_MONOMER, azo3461, azo3767, MetaCyc_GCO7_3706_MONOMER, MetaCyc_GCO7_4012_MONOMER, azo1087, azo1483, azo3769, MetaCyc_GCO7_4014_MONOMER, azo0452, azo1363, azo1635, azo2490, azo3700, MetaCyc_GCO7_698_MONOMER, MetaCyc_GCO7_1276_MONOMER, MetaCyc_GCO7_1609_MONOMER, MetaCyc_GCO7_1881_MONOMER, MetaCyc_GCO7_2736_MONOMER, MetaCyc_GCO7_2904_MONOMER, MetaCyc_GCO7_3945_MONOMER, MetaCyc_GCO7_3444_MONOMER, azo0002, azo0067, azo0957, azo1596, azo2054, azo2202, azo2410, azo2905, azo3208, azo3217, azo3600, azo3948, azo1139, azo3964, MetaCyc_GCO7_1385_MONOMER, azo1595, azo3197, MetaCyc_GCO7_3441_MONOMER, MetaCyc_GCO7_1841_MONOMER, azo3659, MetaCyc_GCO7_3904_MONOMER, MetaCyc_GCO7_1834_MONOMER, MetaCyc_GCO7_260_MONOMER, MetaCyc_GCO7_331_MONOMER, MetaCyc_GCO7_1074_MONOMER, MetaCyc_GCO7_1264_MONOMER, MetaCyc_GCO7_1347_MONOMER, MetaCyc_GCO7_1860_MONOMER, MetaCyc_GCO7_2108_MONOMER, MetaCyc_GCO7_2351_MONOMER

Subsystem: Pyrimidine metabolism